One subsystem of AGORA2 Streptococcus sanguinis SK340, a genome-scale metabolic model of Streptococcus sanguinis SK340, version 2.01: 5 reactions and 5 genes.

- Dimethylallyl diphosphate + Isopentenyl diphosphate → Geranyl diphosphate + Diphosphate in the cytosol. Dimethylallyltranstransferase (EC 2.5.1.1), encoded by (HMPREF9387_RS03105 or HMPREF9387_RS02365) and HMPREF9387_RS02365 and HMPREF9387_RS02365 and unknown gene.
- Geranyl diphosphate + Isopentenyl diphosphate → Farnesyl diphosphate + Diphosphate in the cytosol. Geranyltranstransferase (EC 2.5.1.10), encoded by ((HMPREF9387_RS02365 or HMPREF9387_RS03105) and HMPREF9387_RS02365 and unknown gene and HMPREF9387_RS02365) or (HMPREF9387_RS02365 or HMPREF9387_RS03105).
- Farnesyl diphosphate + Isopentenyl diphosphate → 2-trans,6-trans,10-trans-geranylgeranyl diphosphate(3-) + Diphosphate in the cytosol. Farnesyltranstransferase (EC 2.5.1.29), encoded by HMPREF9387_RS02365.
- Farnesyl diphosphate + Isopentenyl diphosphate → Diphosphate + trans,trans,cis-Geranylgeranyl diphosphate in the cytosol. Farnesyltranstransferase (Trans, Trans, Cis-Geranylgeranyl Diphosphate-Generating) (EC 2.5.1.-), encoded by HMPREF9387_RS01405.
- proton + Nicotinamide adenine dinucleotide - reduced + O2 + squalene → (S)-2,3-epoxysqualene + Water + Nicotinamide adenine dinucleotide in the cytosol. Squalene epoxidase (nad[c]), encoded by WP_002896081.1 or WP_002927126.1.

Genes: HMPREF9387_RS03105, HMPREF9387_RS02365, HMPREF9387_RS01405, WP_002896081.1, WP_002927126.1

Subsystem: Cholesterol metabolism